Viral life cycle - HIV-1 - Pseudoalteromonas sp. LC2018020214
KEGG pathway pslc03250
Organism: Pseudoalteromonas sp. LC2018020214 (Prokaryotes > Bacteria > other Gammaproteobacteria > Pseudoalteromonas)
Projected from a reference pathway through KEGG orthologs, so not all of it need apply to this organism.
Class: Genetic Information Processing > Information processing in viruses

Genes:
* JG479_12165: peptidylprolyl isomerase [K03767; EC 5.2.1.8]
* JG479_17990: peptidylprolyl isomerase [K03767; EC 5.2.1.8]
